blankName (saracardoso/Metabolic_Models): Beta-alanine metabolism
Organism: Homo sapiens
13 reactions and 19 genes.

1. MAR04078, EC 1.5.3.17
   H2O + O2 + spermine → 3-amino-propanal + H2O2 + spermidine  (cytosol)
   Genes: SMOX Closed in the default model.

2. MAR04079, EC 1.2.1.3
   3-amino-propanal + H2O + NADP+ → beta-alanine + 2 H+ + NADPH  (cytosol)
   Genes: ALDH3A2 or ALDH2 or ALDH1B1 or ALDH9A1 or ALDH7A1 Closed in the default model.

3. MAR04425, EC 6.3.2.11
   ATP + beta-alanine + histidine → AMP + carnosine + H+ + PPi  (cytosol)
   Genes: CARNS1
   Evidence: PMID 448355, 487087 Closed in the default model.

4. MAR04427, EC 3.4.13.3, 3.4.13.20
   carnosine + H2O → beta-alanine + histidine  (cytosol)
   Genes: CNDP2 or CNDP1
   Evidence: PMID 2334521, 4026801

5. MAR07993, EC 1.2.1.3
   3-amino-propanal + H2O + NAD+ → beta-alanine + 2 H+ + NADH  (cytosol)
   Genes: ALDH3A2 or ALDH2 or ALDH1B1 or ALDH9A1 or ALDH7A1 Closed in the default model.

6. MAR07991
   H2O + O2 + spermidine → 1,3-diaminopropane + 4-aminobutanal + H2O2  (cytosol)

7. MAR07992, EC 1.4.3.6, 1.4.3.21, 1.4.3.22
   1,3-diaminopropane + H2O + O2 → 3-amino-propanal + H+ + H2O2 + NH3  (cytosol)
   Genes: AOC1 or AOC3 or AOC2 Closed in the default model.

8. 1, 3-Diaminopropane:Oxygen Oxidoreductase (Deaminating), EC 1.4.3.6
   1,3-diaminopropane + H2O + O2 → 3-amino-propanal + H2O2 + NH4+  (cytosol)
   Genes: AOC1 or AOC3 or AOC2
   Evidence: PMID 15035803, 8920635, 9653080 Closed in the default model.

9. MAR04689
   4-aminobutanal + H2O + NAD+ → 4-aminobutyrate + 2 H+ + NADH  (cytosol)
   Genes: ALDH9A1

10. MAR04174, EC 4.1.1.11, 4.1.1.15
   aspartate + H+ → beta-alanine + CO2  (cytosol)
   Genes: GAD1 or GAD2
   Evidence: PMID 10411630, 12887686, 1516767, 2878977, 6387051, 6707648 Closed in the default model.

11. MAR04330, EC 2.6.1.55, 2.6.1.19
   3-oxopropanoate + glutamate ⇌ AKG + beta-alanine  (mitochondria)
   Genes: ABAT
   Evidence: PMID 10447691, 23842, 3113494, 3132542, 4154214, 4719123, 7851425

12. MAR04347, EC 3.5.1.6
   3-ureidopropionate + H+ + H2O → beta-alanine + CO2 + NH3  (cytosol)
   Genes: UPB1
   Evidence: PMID 10542323, 15638804, 3678231 Closed in the default model.

13. MAR04735, EC 4.2.1.17
   acrylyl-CoA + H2O ⇌ 3-hydroxypropionyl-CoA  (mitochondria)
   Genes: HADHA and EHHADH and ECHS1
   Evidence: PMID 10671535

Genes: SMOX, ALDH3A2, ALDH2, ALDH1B1, ALDH9A1, ALDH7A1, GAD1, GAD2, ABAT, UPB1, CARNS1, CNDP2, CNDP1, HADHA, EHHADH, ECHS1, AOC1, AOC3, AOC2